# Teichoic acid biosynthesis - Sphingobacterium sp. R2
KEGG pathway sprz00552
Organism: Sphingobacterium sp. R2 (Prokaryotes > Bacteria > Bacteroidota > Sphingobacterium)
Genes are placed on KEGG's reference pathway by orthology. The organism may not use every step.
Only part of this genome's gene assignments is listed here.
Class: Metabolism > Glycan biosynthesis and metabolism

Teichoic acids (TAs) are a class of cell surface glycopolymers found in the cell wall of Gram-positive bacteria. They are anionic polymers consisting of glycerol phosphate (GroP) or ribitol phosphate (RboP) repeat units linked by phosphodiester bonds. There are two types of teichoic acids: wall teichoic acid (WTA), which is attached to peptidoglycan by a disaccharide linkage unit, and lipoteichoic acid (LTA), which is attached to the plasma membrane by the Glc-DAG anchor. The repat units of both WTA and LTA may further be modified by glycosyl residues and/or D-alanine esters, generating structural variations.

## Reactions
  UDP-N-acetyl-D-glucosamine + di-trans,poly-cis-Undecaprenyl phosphate => N-Acetyl-alpha-D-glucosaminyl-diphospho-ditrans,octacis-undecaprenol. UDP-N-acetyl-D-glucosamine + di-trans,poly-cis-Undecaprenyl phosphate <=> N-Acetyl-alpha-D-glucosaminyl-diphospho-ditrans,octacis-undecaprenol + UMP (R12859, EC 2.7.8.33). Catalysed by UDP-GlcNAc:undecaprenyl-phosphate/decaprenyl-phosphate GlcNAc-1-phosphate transferase: VXM68_05780.
